Cardiolipin Biosynthesis CL(i-13:0/18:2(9Z,11Z)/18:2(9Z,11Z)/a-25:0)[rac] (SMP0407387)

Organism: Mus musculus
Category: Metabolite Pathway / Metabolic

Summary:
Cardiolipin (CL) is an important component of the inner mitochondrial membrane where it constitutes about 20% of the total lipid composition. It is essential for the optimal function of numerous enzymes that are involved in mitochondrial energy metabolism (Wikipedia). Cardiolipin biosynthesis occurs mainly in the mitochondria, but there also exists an alternative synthesis route for CDP-diacylglycerol that takes place in the endoplasmic reticulum. This second route may supplement this pathway. All membrane-localized enzymes are coloured dark green in the image. First, dihydroxyacetone phosphate (or glycerone phosphate) from glycolysis is used by the cytosolic enzyme glycerol-3-phosphate dehydrogenase [NAD(+)] to synthesize sn-glycerol 3-phosphate. Second, the mitochondrial outer membrane enzyme glycerol-3-phosphate acyltransferase esterifies an acyl-group to the sn-1 position of sn-glycerol 3-phosphate to form 1-acyl-sn-glycerol 3-phosphate (lysophosphatidic acid or LPA). Third, the enzyme 1-acyl-sn-glycerol-3-phosphate acyltransferase converts LPA into phosphatidic acid (PA or 1,2-diacyl-sn-glycerol 3-phosphate) by esterifying an acyl-group to the sn-2 position of the glycerol backbone. PA is then transferred to the inner mitochondrial membrane to continue cardiolipin synthesis. Fourth, magnesium-dependent phosphatidate cytidylyltransferase catalyzes the conversion of PA into CDP-diacylglycerol. Fifth, CDP-diacylglycerol--glycerol-3-phosphate 3-phosphatidyltransferase synthesizes phosphatidylglycerophosphate (PGP). Sixth, phosphatidylglycerophosphatase and protein-tyrosine phosphatase dephosphorylates PGP to form phosphatidylglycerol (PG). Last, cardiolipin synthase catalyzes the synthesis of cardiolipin by transferring a phosphatidyl group from a second CDP-diacylglycerol to PG. It requires a divalent metal cation cofactor.

References:
PMID 3027100, PMID 3755721, PMID 3015943, PMID 1721057, PMID 16682971, PMID 16141072